AGORA 1.03 Bifidobacterium bifidum NCIMB 41171, a genome-scale metabolic model of Bifidobacterium bifidum NCIMB 41171: subsystems with one or two reactions

1. 4-Nitrophenyl phosphate phosphohydrolase
   4-nitrophenyl phosphate(2-) + H2O -> H+ + phosphate + 4-Hydroxynitrobenzene, p-Nitrophenol  (cytosol)
   Genes: 398513.5.peg.1276
Subsystem: Aminobenzoate degradation

1. 2-Aminoadipate 6-semialdehyde, EC 1.2.1.31, 1.4.1.18
   L-allysine -> H2O + H+ + 1-piperideine-6-carboxylate  (cytosol)
Subsystem: Tropane, piperidine and pyridine alkaloid biosynthesis

1. Aminobutyraldehyde Dehydrogenase, EC 1.2.1.-, 1.2.1.19, 1.2.1.3
   4-Aminobutanal + H2O + NAD+ -> 4-Aminobutanoate + 2 H+ + NADH  (cytosol)
   Genes: 398513.5.peg.1695
2. 4-Aminobutyraldehyde:nad[c]+ oxidoreductase
   4-Aminobutanal + H2O + NADP+ <-> 4-Aminobutanoate + 2 H+ + NADPH  (cytosol)
   Genes: 398513.5.peg.1695
Subsystem: beta-Alanine metabolism

1. acetolactate decarboxylase, EC 4.1.1.5
   (S)-2-Acetolactate + H+ -> (R)-Acetoin + CO2  (cytosol)
   Genes: 398513.5.peg.1509
2. acetoin dehydrogenase complex
   (R)-Acetoin + CoA + NAD+ <-> acetaldehyde + Acetyl-CoA + H+ + NADH  (cytosol)
   Genes: 398513.5.peg.624 and 398513.5.peg.625 and 398513.5.peg.626
Subsystem: Butanoate metabolism

1. Acetyl Coenzyme A Acp Transacylase, EC 2.3.1.-, 2.3.1.179, 2.3.1.180
   acyl carrier protein + Acetyl-CoA <-> Acetyl-ACP + CoA  (cytosol)
2. Malonyl Coenzyme A-Acp Transacylase, EC 2.3.1.-, 2.3.1.0, 2.3.1.39
   acyl carrier protein + Malonyl-CoA <-> CoA + Malonyl-[acyl-carrier protein]  (cytosol)
Subsystem: Fatty acid oxidation

1. Alanyl Aminopeptidase (Cys-Gly), EC 3.4.11.1, 3.4.11.2, 3.4.11.23
   L-cysteinylglycine + H2O -> L-cysteine + Glycine  (cytosol)
   Genes: 398513.5.peg.1100 or 398513.5.peg.1682 or 398513.5.peg.628 or 398513.5.peg.628
Subsystem: Glutathione metabolism

1. biotin-[acetyl-CoA-carboxylase] ligase, irreversible
   Biotinyl-5-AMP + Diphosphate -> ATP + Biotin + H+  (cytosol)
   Genes: 398513.5.peg.1434 or 398513.5.peg.1440
2. biotin-carboxyl-carrier-protein:carbon-dioxide ligase (ADP-forming)
   Holocarboxylase (biotin covalent bound to Lys residue of apoC) + ATP + Bicarbonate -> ADP + Carboxybiotin-carboxyl-carrier protein + H+ + phosphate  (cytosol)
   Genes: (398513.5.peg.1434 and 398513.5.peg.1436) or (398513.5.peg.1436 and 398513.5.peg.1440)
Subsystem: Biotin metabolism

1. carbamate hydro-lyase
   Carbamate + 2 H+ <-> CO2 + Ammonium  (cytosol)
Subsystem: Nitrogen metabolism

1. 4-carboxymuconolactone decarboxylase, EC 4.1.1.44
   2-Carboxy-2,5-dihydro-5-oxofuran-2-acetate + H+ -> 5-Oxo-4,5-dihydrofuran-2-acetate + CO2  (cytosol)
   Genes: 398513.5.peg.391 or 398513.5.peg.401
Subsystem: Benzoate degradation

1. Coproporphyrinogen Oxidase (O2 Required), EC 1.3.3.3
   Coproporphyrinogen III + 2 H+ + O2 -> 2 CO2 + 2 H2O + Protoporphyrinogen IX  (cytosol)
   Genes: 398513.5.peg.281
Subsystem: Heme synthesis

1. Dimethylallyltranstransferase, EC 2.5.1.1
   Dimethylallyl diphosphate + Isopentenyl diphosphate -> Geranyl diphosphate + Diphosphate  (cytosol)
   Genes: 398513.5.peg.711
2. Geranyltranstransferase, EC 2.5.1.10
   Geranyl diphosphate + Isopentenyl diphosphate -> Farnesyl diphosphate + Diphosphate  (cytosol)
   Genes: 398513.5.peg.711
Subsystem: Cholesterol metabolism

1. Glucose-1-Phosphate Thymidylyltransferase, EC 2.7.7.24
   dTTP + D-Glucose 1-phosphate + H+ -> dTDP-glucose(2-) + Diphosphate  (cytosol)
   Genes: 398513.5.peg.1808
2. DTDPglucose 4, 6-Dehydratase, EC 4.2.1.46
   dTDP-glucose(2-) -> dTDP-4-dehydro-6-deoxy-alpha-D-glucose(2-) + H2O  (cytosol)
   Genes: 398513.5.peg.140 or 398513.5.peg.1794 or 398513.5.peg.1799
Subsystem: Nucleotide sugar metabolism

1. Glucosyltransferase IV, reversible
   phosphate + Sucrose <-> D-Fructose + D-Glucose 1-phosphate  (cytosol)
   Genes: 398513.5.peg.827
2. dTDP-4-dehydrorhamnose reductase, reversible
   dTDP-4-dehydro-6-deoxy-L-mannose(2-) + H+ + NADPH <-> dTDP-L-rhamnose + NADP+  (cytosol)
   Genes: 398513.5.peg.1801
Subsystem: Lipopolysaccharide biosynthesis

1. Glutamyl-tRNA synthetase, EC 6.1.1, 6.1.1.17, 6.1.1.24
   ATP + L-glutamate(1-) + tRNA (Glu) -> AMP + L-Glutamyl-tRNA(Glu) + Diphosphate  (cytosol)
   Genes: 398513.5.peg.875
Subsystem: tRNA Charging

1. GTP Cyclohydrolase I, EC 3.5.4.16
   GTP + H2O -> 7,8-dihydroneopterin 3-triphosphate(4-) + Formate + H+  (cytosol)
   Genes: 398513.5.peg.1627
Subsystem: Tetrahydrobiopterin metabolism

1. Carboxylic Acid Dissociation
   CO2 + H2O <-> H+ + Bicarbonate  (cytosol)
   Genes: 398513.5.peg.1779
Subsystem: Miscellaneous

1. Inorganic Diphosphatase, EC 3.6.1.1
   H2O + Diphosphate -> H+ + 2 phosphate  (cytosol)
   Genes: 398513.5.peg.1417
Subsystem: Oxidative phosphorylation

1. RE1944, EC 2.7.7.63, 6.3.1.20
   ATP + Lipoate <-> lipoyl-AMP(1-) + Diphosphate  (cytosol)
   Genes: 398513.5.peg.1059
Subsystem: Lipoate metabolism

1. RE3351C
   5-Hydroxyisourate + H2O <-> (R)-Allantoin + CO2  (cytosol)
2. Peptide-methionine thioredoxin-disulfide S-oxidoreductase
   H2O + Peptide-L-methionine + Oxidized thioredoxin <-> Peptide-L-methionine (R)-S-oxide + Reduced thioredoxin  (cytosol)
   Genes: 398513.5.peg.802
Subsystem: Others

1. hydrogen peroxide reductase (thioredoxin), EC 1.11.1.15, 1.11.1.16
   Hydrogen peroxide + Reduced thioredoxin -> 2 H2O + Oxidized thioredoxin  (cytosol)
   Genes: 398513.5.peg.1049
Subsystem: ROS detoxification

1. Thioredoxin reductase (EC 1.8.1.9)
   H+ + NADPH + Oxidized thioredoxin <-> NADP+ + Reduced thioredoxin  (cytosol)
   Genes: 398513.5.peg.1741
Subsystem: Sulfur metabolism